One subsystem of 1403335.5 (emmamglass/PATHGENN), a genome-scale metabolic model of Porphyromonas gingivalis 381: 16 reactions and 17 genes.
The model file names no subsystems; reactions are grouped by the subsystem or pathway that their identifiers have in BiGG, VMH, KEGG or MetaCyc, so a group may be only a fragment of its pathway.
The model names genes by KEGG entries, such as pgn:PGN_1121. These are probably homologs, not this organism's own genes.

1. Nad(P)(+) Transhydrogenase (B-Specific), EC 1.6.1.1, 1.6.1.2, 1.6.1.3
   NAD + NADPH <-> NADH + NADP  (cytosol)
   Genes: pgn:PGN_1121 or pgn:PGN_1122 or pgn:PGN_1120

2. NAD diphosphatase, EC 3.6.1.22, 3.6.1.9
   H2O + NAD -> Nicotinamide ribonucleotide + AMP + 2 H+  (cytosol)
   Genes: pbt:ING2E5B_0323

3. Nicotinamide ribonucleotide phosphohydrolase, EC 3.1.3.5
   H2O + Nicotinamide ribonucleotide <-> N-Ribosylnicotinamide + Phosphate  (cytosol)
   Genes: pgi:PG_2163 or csh:Closa_3590 or bxy:BXY_10430

4. N-Ribosylnicotinamide:orthophosphate ribosyltransferase, EC 2.4.2.1
   Phosphate + N-Ribosylnicotinamide <-> H+ + Nicotinamide + Ribose 1-phosphate  (cytosol)
   Genes: pgi:PG_0558

5. Nicotinamidase, EC 3.5.1.19, 3.5.1.4
   Nicotinamide + H2O <-> NH3 + Niacin  (cytosol)
   Genes: pgn:PGN_0714

6. Nicotinate Phosphoribosyltransferase, EC 2.4.2.11
   Nicotinate ribonucleotide + PPi <-> Niacin + PRPP  (cytosol)
   Genes: pgn:PGN_2006

7. Nicotinate D-ribonucleoside:orthophosphate ribosyltransferase, EC 2.4.2.1
   Nicotinate D-ribonucleoside + Phosphate <-> H+ + Niacin + Ribose 1-phosphate  (cytosol)
   Genes: pgi:PG_0558

8. Nicotinamide-D-ribonucleotide amidohydrolase, EC 3.5.1.42
   H2O + Nicotinamide ribonucleotide <-> NH3 + Nicotinate ribonucleotide  (cytosol)
   Genes: pgn:PGN_0392

9. Deamino-NAD+ nucleotidohydrolase, EC 3.6.1.22, 3.6.1.9
   H2O + Deamido-NAD <-> AMP + 2 H+ + Nicotinate ribonucleotide  (cytosol)
   Genes: pbt:ING2E5B_0323

10. Nicotinate D-ribonucleotide phosphohydrolase, EC 3.1.3.5
   H2O + Nicotinate ribonucleotide -> Nicotinate D-ribonucleoside + Phosphate  (cytosol)
   Genes: pgi:PG_2163 or csh:Closa_3590 or bxy:BXY_10430

11. Atp:Nicotinamide-Nucleotide Adenylyltransferase, Nucleus, EC 2.7.7.1, 2.7.7.18
   ATP + Nicotinate ribonucleotide -> PPi + Deamido-NAD  (cytosol)
   Genes: pgn:PGN_2007

12. Nad(+) Synthase (Glutamine-Hydrolysing), EC 6.3.5.1
   Deamido-NAD + H2O + ATP + L-Glutamine -> NAD + PPi + AMP + L-Glutamate + 2 H+  (cytosol)
   Genes: pgn:PGN_1441

13. Atp:Nicotinamide-Nucleotide Adenylyltransferase, Nucleus, EC 2.7.7.1, 2.7.7.18
   ATP + Nicotinamide ribonucleotide <-> NAD + PPi  (cytosol)
   Genes: pgn:PGN_2007

14. L-Aspartate Oxidase, EC 1.4.3.16
   O2 + L-Aspartate -> H2O2 + Iminoaspartate  (cytosol)
   Genes: pgn:PGN_0535

15. Quinolinate Synthase, EC 2.5.1.72
   Iminoaspartate + Glycerone-phosphate -> Quinolinate + 2 H2O + Phosphate + H+  (cytosol)
   Genes: saga:M5M_19155 or pgi:PG_1578

16. Rxnbwi-19.X, EC 2.7.1.23
   ATP + NAD <-> NADP + ADP + H+  (cytosol)
   Genes: pgn:PGN_0670

Subsystem: Nicotinate and nicotinamide metabolism